AGORA2 Acinetobacter baumannii AB 2007 16 25 01 7: Histidine metabolism
Organism: Acinetobacter baumannii AB 2007 16 25 01 7
17 reactions and 19 genes.

1. ATP phosphoribosyltransferase (ATPPRT), EC 2.4.2.17
   ATP + 5-Phospho-alpha-D-ribose 1-diphosphate => Diphosphate + 1-(5-Phosphoribosyl)-ATP  (cytosol)
   Genes: 1221253.3.2755_2.peg

2. phosphoribosyl-ATP pyrophosphatase (PRATPP), EC 3.6.1.31
   H2O + 1-(5-Phosphoribosyl)-ATP => H+ + Diphosphate + 1-(5-Phosphoribosyl)-AMP  (cytosol)
   Genes: 1221253.3.1258_5_4.peg

3. phosphoribosyl-AMP cyclohydrolase (PRAMPC), EC 3.5.4.19
   H2O + 1-(5-Phosphoribosyl)-AMP => 1-(5-Phosphoribosyl)-5-[(5-phosphoribosylamino)methylideneamino]imidazole-4-carboxamide  (cytosol)
   Genes: 1221253.3.1258_5_4.peg

4. 1-(5-phosphoribosyl)-5-[(5-phosphoribosylamino)methylideneamino)imidazole-4-carboxamide isomerase (PRMICI), EC 5.3.1.16
   1-(5-Phosphoribosyl)-5-[(5-phosphoribosylamino)methylideneamino]imidazole-4-carboxamide <=> 5-[(5-phospho-1-deoxyribulos-1-ylamino)methylideneamino]-1-(5-phosphoribosyl)imidazole-4-carboxamide  (cytosol)
   Genes: 1221253.3.1689_6.peg

5. Imidazole-glycerol-3-phosphate synthase (IG3PS), EC 2.4.2.-
   L-glutamine + 5-[(5-phospho-1-deoxyribulos-1-ylamino)methylideneamino]-1-(5-phosphoribosyl)imidazole-4-carboxamide => 5-Amino-1-(5-Phospho-D-ribosyl)imidazole-4-carboxamide + D-erythro-1-(Imidazol-4-yl)glycerol 3-phosphate + L-glutamate + H+  (cytosol)
   Genes: 1221253.3.1686_7.peg

6. imidazoleglycerol-phosphate dehydratase (IGPDH), EC 4.2.1.19
   D-erythro-1-(Imidazol-4-yl)glycerol 3-phosphate => H2O + 3-(Imidazol-4-yl)-2-oxopropyl phosphate  (cytosol)
   Genes: 1221253.3.1685_8.peg

7. Histidinol-phosphate aminotransferase (EC 2.6.1.9) (HSTPTr)
   2-Oxoglutarate + L-Histidinol phosphate <=> L-glutamate + 3-(Imidazol-4-yl)-2-oxopropyl phosphate  (cytosol)
   Genes: 1221253.3.1976_9.peg

8. histidinol-phosphatase (HISTP), EC 3.1.3.15
   H2O + L-Histidinol phosphate => L-Histidinol + phosphate  (cytosol)

9. histidinol dehydrogenase (HISTD), EC 1.1.1.23
   H2O + L-Histidinol + 2 NAD+ => 3 H+ + L-histidine + 2 NADH  (cytosol)
   Genes: 1221253.3.1977_15.peg

10. Histidase (HISD), EC 4.3.1.3
   L-histidine => Ammonium + Urocanate  (cytosol)
   Genes: B749_RS0111535

11. Urocanase (URCN), EC 4.2.1.49
   H2O + Urocanate => 4-Imidazolone-5-propanoate  (cytosol)
   Genes: B749_RS0111540

12. Imidazolonepropionase (IZPN), EC 3.5.2.7
   4-Imidazolone-5-propanoate + H2O => N-Formimidoyl-L-glutamate + H+  (cytosol)
   Genes: B749_RS0111525

13. formimidoylglutamase (FGLU), EC 3.5.3.8
   N-Formimidoyl-L-glutamate + H2O + H+ => Formamide + L-glutamate  (cytosol)
   Genes: B749_RS0111520

14. L-histidinol:NAD+ oxidoreductase (HISTDOX)
   L-Histidinol + NAD+ <=> H+ + L-Histidinal + NADH  (cytosol)
   Genes: B749_RS0110130

15. L-histidinal:NAD+ oxidoreductase (HISTLOX)
   H2O + L-Histidinal + NAD+ => 2 H+ + L-histidine + NADH  (cytosol)
   Genes: B749_RS0110130

16. Imidazole Acetaldeyde Dehydrogenase (IMACTD), EC 1.2.1.3
   H2O + imidazole-4-acetaldehyde + NAD+ => 2 H+ + imidazol-4-ylacetate + NADH  (cytosol)
   Genes: B749_RS0105940 or B749_RS0103805 or B749_RS0114395 or B749_RS0117930 or B749_RS0101720

17. iad[c] amidohydrolase (INHINDH), EC 3.5.1.4
   H2O + Indole-3-acetamide => indole-3-acetate + Ammonium  (cytosol)
   Genes: B749_RS0111920 or B749_RS0104235